Arginine biosynthesis - Leptolyngbya sp. PCC 7376
KEGG pathway lep00220
Organism: Leptolyngbya sp. PCC 7376 (Prokaryotes > Bacteria > Cyanobacteriota > Picosynechococcus)
Genes are placed on KEGG's reference pathway by orthology. The organism may not use every step.
Class: Metabolism > Amino acid metabolism

## Ornithine-ammonia cycle (module M00978, complete in this genome)
(1) Ammonia => L-Glutamine. ATP + L-Glutamate + Ammonia <=> ADP + Orthophosphate + L-Glutamine (R00253, EC 6.3.1.2). Catalysed by glutamine synthetase: Lepto7376_0545.
(2) L-Glutamine => Carbamoyl phosphate. 2 ATP + L-Glutamine + HCO3- + H2O <=> 2 ADP + Orthophosphate + L-Glutamate + Carbamoyl phosphate (R00575, EC 6.3.5.5). Catalysed by carbamoyl-phosphate synthase large subunit: Lepto7376_4186; carbamoyl-phosphate synthase small subunit: Lepto7376_4570.
(3) Carbamoyl phosphate => L-Citrulline. Carbamoyl phosphate + L-Ornithine <=> Orthophosphate + L-Citrulline (R01398, EC 2.1.3.3). Catalysed by ornithine carbamoyltransferase: Lepto7376_0058.
(4) L-Citrulline => N-(L-Arginino)succinate. ATP + L-Citrulline + L-Aspartate <=> AMP + Diphosphate + N-(L-Arginino)succinate (R01954, EC 6.3.4.5). Catalysed by argininosuccinate synthase: Lepto7376_1301.
(5) N-(L-Arginino)succinate => L-Arginine. N-(L-Arginino)succinate <=> Fumarate + L-Arginine (R01086, EC 4.3.2.1). Catalysed by argininosuccinate lyase: Lepto7376_4190.
(6) L-Arginine => CO2 + Ammonia. L-Arginine + 2 H2O <=> L-Ornithine + CO2 + 2 Ammonia (R13308, EC 3.5.3.27). Catalysed by arginine dihydrolase / ornithine cyclodeaminase: Lepto7376_0934.

## Ornithine biosynthesis, glutamate => ornithine (module M00028, complete in this genome)
(1) L-Glutamate => N-Acetyl-L-glutamate. Acetyl-CoA + L-Glutamate <=> CoA + N-Acetyl-L-glutamate (R00259, EC 2.3.1.1). Catalysed by glutamate N-acetyltransferase / amino-acid N-acetyltransferase: Lepto7376_1930.
(2) N-Acetyl-L-glutamate => N-Acetyl-L-glutamate 5-phosphate. ATP + N-Acetyl-L-glutamate <=> ADP + N-Acetyl-L-glutamate 5-phosphate (R02649, EC 2.7.2.8). Catalysed by acetylglutamate kinase: Lepto7376_2344.
(3) N-Acetyl-L-glutamate 5-phosphate => N-Acetyl-L-glutamate 5-semialdehyde. N-Acetyl-L-glutamate 5-semialdehyde + Orthophosphate + NADP+ <=> N-Acetyl-L-glutamate 5-phosphate + NADPH + H+ (R03443, EC 1.2.1.38). Catalysed by N-acetyl-gamma-glutamyl-phosphate reductase: Lepto7376_2627.
(4) N-Acetyl-L-glutamate 5-semialdehyde => N-Acetylornithine. N-Acetylornithine + 2-Oxoglutarate <=> N-Acetyl-L-glutamate 5-semialdehyde + L-Glutamate (R02283, EC 2.6.1.11). Catalysed by acetylornithine/N-succinyldiaminopimelate aminotransferase: Lepto7376_2779.
(5) N-Acetylornithine <=> L-Ornithine. N-Acetylornithine + L-Glutamate <=> L-Ornithine + N-Acetyl-L-glutamate (R02282, EC 2.3.1.35). Catalysed by glutamate N-acetyltransferase / amino-acid N-acetyltransferase: Lepto7376_1930.

## Further reactions
- L-Glutamate <=> Ammonia. L-Glutamate + NADP+ + H2O <=> 2-Oxoglutarate + Ammonia + NADPH + H+ (R00248, EC 1.4.1.4). Catalysed by glutamate dehydrogenase (NADP+): Lepto7376_1291.
- L-Glutamine => Ammonia. L-Glutamine + H2O <=> L-Glutamate + Ammonia (R00256, EC 3.5.1.2, 6.3.5.5). Catalysed by carbamoyl-phosphate synthase large subunit: Lepto7376_4186; carbamoyl-phosphate synthase small subunit: Lepto7376_4570; phosphoribosylformylglycinamidine synthase subunit PurQ / glutaminase: Lepto7376_0862.
- Urea => Ammonia + HCO3-. Urea + 2 H2O <=> HCO3- + 2 Ammonia (R13420, EC 3.5.1.5). Catalysed by urease subunit alpha: Lepto7376_0258; urease subunit beta: Lepto7376_0263; urease subunit gamma: Lepto7376_0264.
- 2-Oxoglutarate => L-Glutamate. L-Aspartate + 2-Oxoglutarate <=> Oxaloacetate + L-Glutamate (R00355, EC 2.6.1.1). Catalysed by aspartate aminotransferase: Lepto7376_4294.

## Modules complete in this genome
- Ornithine biosynthesis, glutamate => ornithine (M00028)
- Arginine biosynthesis, ornithine => arginine (M00844)
- Ornithine-ammonia cycle (M00978)
